Lactobacillus mucosae DSM 13345 (Tjmoutinho/Lactobacillus): Ascorbate and aldarate metabolism
Organism: Limosilactobacillus mucosae DSM 13345
3 reactions and 4 genes.
The model file names no subsystems; reactions are grouped by the subsystem or pathway that their identifiers have in BiGG, VMH, KEGG or MetaCyc, so a group may be only a fragment of its pathway.

1. galactarate hydro-lyase (5-dehydro-4-deoxy-D-glucarate-forming) (rxn03887_c), EC 4.2.1.42
   D-Mucic acid -> H2O + 5-Dehydro-4-deoxy-D-glucarate  (cytosol)
   Genes: 1423771_._3_._peg_._1903 or 1423771_._3_._peg_._471

2. L-ascorbate 6-phosphate lactonase (rxn07492_c), EC 3.1.1.-
   H2O + L-Ascorbate 6-phosphate -> 3-keto-L-gulonate-6-phosphate  (cytosol)
   Genes: 1423771_._3_._peg_._1220

3. rxn07493 (rxn07493_c), EC 2.7.7.-, 2.7.7.69
   Phosphate + H+ + GDP-L-galactose <-> GDP + L-Galactose 1-phosphate  (cytosol)
   Genes: 1423771_._3_._peg_._1348

Genes: 1423771_._3_._peg_._1903, 1423771_._3_._peg_._471, 1423771_._3_._peg_._1220, 1423771_._3_._peg_._1348